A KEGG organism pathway
Organism: Paenibacillus sp. Y412MC10 (Prokaryotes > Bacteria > Bacilli > Paenibacillus)
Genes are placed on KEGG's reference pathway by orthology. The organism may not use every step.

## Reactions
* L-Selenocysteine => L-Alanine + Hydrogen selenide. L-Selenocysteine + Reduced acceptor <=> Hydrogen selenide + L-Alanine + Acceptor (R03599, EC 4.4.1.16). Catalysed by cysteine desulfurase / selenocysteine lyase: GYMC10_4971.
* Hydrogen selenide => Selenophosphoric acid. ATP + Hydrogen selenide + H2O <=> AMP + Selenophosphoric acid + Orthophosphate (R03595, EC 2.7.9.3). Catalysed by selenide, water dikinase: GYMC10_4284.
* L-Seryl-tRNA(Sec) + Selenophosphoric acid => L-Selenocysteinyl-tRNA(Sec). L-Seryl-tRNA(Sec) + Selenophosphoric acid <=> L-Selenocysteinyl-tRNA(Sec) + Orthophosphate (R08219, EC 2.9.1.1). Catalysed by L-seryl-tRNA(Ser) seleniumtransferase: GYMC10_5787.
* Selenate => Adenylyl selenate. ATP + Selenate <=> Diphosphate + Adenylyl selenate (R04929, EC 2.7.7.4). Catalysed by sulfate adenylyltransferase: GYMC10_5712.
* L-Selenocysteine => L-Selenocystathionine. O-Phosphorylhomoserine + L-Selenocysteine <=> L-Selenocystathionine + Orthophosphate (R04944, EC 2.5.1.48). Catalysed by cystathionine gamma-synthase: GYMC10_5105.
* L-Selenocystathionine => Selenohomocysteine. L-Selenocystathionine + H2O <=> Selenohomocysteine + Ammonia + Pyruvate (R04941, EC 4.4.1.13). Catalysed by cysteine-S-conjugate beta-lyase: GYMC10_5104; cysteine-S-conjugate beta-lyase: GYMC10_1164, GYMC10_1404.
* Selenohomocysteine => L-Selenomethionine. Selenohomocysteine + 5-Methyltetrahydropteroyltri-L-glutamate <=> L-Selenomethionine + Tetrahydropteroyltri-L-glutamate (R09365, EC 2.1.1.13, 2.1.1.14). Catalysed by 5-methyltetrahydrofolate--homocysteine methyltransferase: GYMC10_2372; 5-methyltetrahydropteroyltriglutamate--homocysteine methyltransferase: GYMC10_2652; methionine synthase / methylenetetrahydrofolate reductase (NADH): GYMC10_1943.
* L-Selenomethionine => Selenomethionyl-tRNA(Met). ATP + L-Selenomethionine + tRNA(Met) <=> AMP + Diphosphate + Selenomethionyl-tRNA(Met) (R04773, EC 6.1.1.10). Catalysed by methionyl-tRNA synthetase: GYMC10_0233, GYMC10_2075.
* L-Selenocysteine => L-Selenocystathionine. O-Succinyl-L-homoserine + L-Selenocysteine <=> L-Selenocystathionine + Succinate (R04946, EC 2.5.1.48). Catalysed by cystathionine gamma-synthase: GYMC10_5105.
* Selenite => Hydrogen selenide. Hydrogen selenide + 3 NADP+ + 3 H2O <=> Selenite + 3 NADPH + 5 H+ (R03596, EC 1.8.1.9). Catalysed by thioredoxin reductase (NADPH): GYMC10_0155, GYMC10_4013, GYMC10_5582.
* Methylselenic acid => Methaneselenol. 2 NADPH + 2 H+ + Methylselenic acid <=> 2 NADP+ + 2 H2O + Methaneselenol (R09372, EC 1.8.1.9). Catalysed by thioredoxin reductase (NADPH): GYMC10_0155, GYMC10_4013, GYMC10_5582.

Name of this pathway: Selenocompound metabolism - Paenibacillus sp. Y412MC10
KEGG pathway gym00450
Class: Metabolism > Metabolism of other amino acids
